One subsystem of pcm.v1 (emilpaulitz/PCM), a genome-scale metabolic model of Arabidopsis thaliana: 3 reactions and 9 genes.

reaction | equation | compartment | EC | gene rule | PMID
NAD+ phosphohydrolase | H2O, water + NAD+ -> Adenosine 5-monophosphate + 2 H+, proton + Nicotinamide D-ribonucleotide | chloroplast | - | NUDX19 [At5g20070] | -
nicotinamide ribonucleotide phosphohydrolase | H2O, water + Nicotinamide D-ribonucleotide -> Orthophosphate + Nicotinamide-beta-riboside | chloroplast | - | GRMZM2G044819_T01.CDS or GRMZM2G044819_T02.CDS or GRMZM2G044819_T03.CDS | -
ATP:beta-D-ribosylnicotinate 5-phosphotransferase | Adenosine 5-triphosphate + Nicotinate D-ribonucleoside -> Adenosine 5-diphosphate + H+, proton + Nicotinic acid ribonucleotide | chloroplast | - | GRMZM2G013236_T03.CDS or GRMZM2G013236_T05.CDS or GRMZM2G013236_T01.CDS or GRMZM2G013236_T02.CDS or GRMZM2G013236_T04.CDS | -

Genes: NUDX19, GRMZM2G044819_T01.CDS, GRMZM2G044819_T02.CDS, GRMZM2G044819_T03.CDS, GRMZM2G013236_T03.CDS, GRMZM2G013236_T05.CDS, GRMZM2G013236_T01.CDS, GRMZM2G013236_T02.CDS, GRMZM2G013236_T04.CDS

Subsystem: Nicotinate and nicotinamide metabolism,MetaCyc:NAD salvage (plants)